One subsystem of modelPOA (euba/BacArena), a genome-scale metabolic model of Pseudomonas aeruginosa PAO1: 9 reactions and 22 genes.

reaction | equation | compartment | EC | gene rule | PMID
D-Glucuronolactone lactonohydrolase | H2O + D-Glucuronolactone <=> D-Glucuronate + H+ | several | - | PA5312 or PA0219 or exaC or PA4022 or PA4073 or PA4189 or PA4899 or PA1027 | -
URAt2r | H+[e] + Uracil[e] <=> Uracil + H+ | several | - | uraA or PA2938 or PA1507 or PA0352 or PA0166 or PA4719 | -
O2t | Oxygen[e] <=> Oxygen | several | - | - | -
3-hydroxybutyrate-CoA-acyl carrier protein transferase | CoA + (R)-3-Hydroxybutanoyl-[acyl-carrier protein] <=> acyl carrier protein + (R)-3-Hydroxybutanoyl-CoA | several | - | PA0730 | -
D-Lysine:2-oxoglutarate aminotransferase | D-Lysine + 2-Oxoglutarate => 6-Amino-2-oxohexanoate + D-Glutamate | several | - | PA3139 | -
6-Amino-2-oxohexanoate >=< delta1-Piperideine-2-carboxylate + H2O | 6-Amino-2-oxohexanoate <=> H2O + delta1-Piperideine-2-carboxylate | several | - | PA3139 | -
GTP pyrophosphate-lyase (cyclizing) | H+ + GTP => Pyrophosphate + 3',5'-Cyclic GMP | several | - | cyaA | -
cis-9-hexadecenoyl-[acyl-carrier protein]:malonyl-[acyl-carrier-protein] C-acyltransferase | Malonyl-[acyl-carrier protein] + H+ + cis-9-hexadecenoyl-acp => acyl carrier protein + CO2 + cis-3-oxo-oxadec-11-enoyl-ACP | several | - | fabB | -
3-Methyl-2-oxopentanoate:NAD+ oxidoreductase(CoA-mehtylpropanoylating) | CoA + NAD+ + (S)-3-Methyl-2-oxopentanoate => 2-Methylbutanoyl-CoA + NADH + CO2 | several | - | lpdV and bkdA1 and bkdA2 and bkdB | -

Subsystem: Nicotinate and nicotinamide metabolism